The Consensus Genome-Scale Metabolic Model of Yeast (hongzhonglu/digital_cell_course): Transport [c, gm]
Organism: Saccharomyces cerevisiae S288C
6 reactions.

1. H2O transport, cytoplasm-Golgi membrane
   H2O [cytoplasm] <=> H2O [Golgi membrane]

2. phosphate transport, cytoplasm-Golgi membrane
   phosphate [cytoplasm] <=> phosphate [Golgi membrane]

3. H+ transport, cytoplasm-Golgi membrane
   H+ [cytoplasm] <=> H+ [Golgi membrane]

4. carbon dioxide transport, cytoplasm-Golgi membrane
   CO2 [cytoplasm] <=> CO2 [Golgi membrane]

5. ATP transport, cytoplasm-Golgi membrane
   ATP [cytoplasm] <=> ATP [Golgi membrane]

6. ADP transport, cytoplasm-Golgi membrane
   ADP [cytoplasm] <=> ADP [Golgi membrane]